One subsystem of iECSE_1348 (pascalaldo/bigg_models_data), a genome-scale metabolic model of an organism or community that the file does not name: 21 reactions and 6 genes.

- 3-Phospho-D-glycerate [extracellular space] <=> 3-Phospho-D-glycerate [periplasm]. 3 Phospho D glycerate transport via diffusion extracellular to periplasm, encoded by ECSE_0261 or ECSE_1460 or ECSE_2483.
- Isocitrate [extracellular space] <=> Isocitrate [periplasm]. citrate transport via diffusion extracellular to periplasm, encoded by ECSE_0261 or ECSE_1460 or ECSE_2483.
- L-Cystine [extracellular space] <=> L-Cystine [periplasm]. L cystine transport via diffusion extracellular to periplasm, encoded by ECSE_0261 or ECSE_1460 or ECSE_2483.
- Oxaloacetate [extracellular space] <=> Oxaloacetate [periplasm]. Oxaloacetate transport via diffusion extracellular to periplasm (EC 5.3.2.2), encoded by ECSE_1460 or ECSE_0261 or ECSE_2483.
- Tetrathionate [extracellular space] <=> Tetrathionate [periplasm]. Tetrathionate transport via diffusion extracellular to periplasm, encoded by ECSE_0261 or ECSE_1460 or ECSE_2483.
- Salmochelin-SX [extracellular space] <=> Salmochelin-SX [periplasm]. Salmochelin SX via diffusion extracellular to periplasm, encoded by ECSE_0261 or ECSE_1460 or ECSE_2483.
- cis-Aconitate [extracellular space] <=> cis-Aconitate [periplasm]. cisaconitat transport via diffusion extracellular to periplasm, encoded by ECSE_0261 or ECSE_1460 or ECSE_2483.
- Aminoimidazole-riboside [extracellular space] <=> Aminoimidazole-riboside [periplasm]. Aminoimidazole riboside transport via diffusion extracellular to periplasm, encoded by ECSE_0261 or ECSE_1460 or ECSE_2483.
- 2-Deoxy-D-ribose [extracellular space] <=> 2-Deoxy-D-ribose [periplasm]. deoxyribose transport via diffusion extracellular to periplasm, encoded by ECSE_0261 or ECSE_1460 or ECSE_2483.
- 2-Aminoethylphosphonate [extracellular space] <=> 2-Aminoethylphosphonate [periplasm]. AEP transport via diffusion extracellular to periplasm, encoded by ECSE_0261 or ECSE_1460 or ECSE_2483.
- D-Tagatose [extracellular space] <=> D-Tagatose [periplasm]. D Tagatose transport via diffusion extracellular to periplasm, encoded by ECSE_0261 or ECSE_1460 or ECSE_2483.
- D-Glycerate-2-phosphate [extracellular space] <=> D-Glycerate-2-phosphate [periplasm]. D Glycerate 2 phosphate transport via diffusion extracellular to periplasm, encoded by ECSE_0261 or ECSE_1460 or ECSE_2483.
- Formamide [extracellular space] <=> Formamide [periplasm]. Formamide transport via diffusion extracellular to periplasm, encoded by ECSE_0261 or ECSE_1460 or ECSE_2483.
- cellobiose [extracellular space] <=> Cellobiose [periplasm]. cellobiose transport transport via diffusion extracellular to periplasm, encoded by ECSE_0261 or ECSE_0988 or ECSE_1460 or ECSE_2483.
- Cellobiose [periplasm] => Cellobiose [cytosol]. cellobiose transport via permease, encoded by ECSE_1624.
- Raffinose [extracellular space] <=> Raffinose [periplasm]. raffinose transport transport via diffusion extracellular to periplasm, encoded by ECSE_0261 or ECSE_0988 or ECSE_1460 or ECSE_2483.
- 3 Hydroxyphenylacetic acid [extracellular space] <=> 3 Hydroxyphenylacetic acid [periplasm]. 3 hydroxyphenylacetic acid transport via diffusion extracellular to periplasm, encoded by ECSE_0261 or ECSE_0988 or ECSE_1460 or ECSE_2483.
- D Galactosamine [extracellular space] <=> D Galactosamine [periplasm]. D Galactosamine transport transport via diffusion extracellular to periplasm, encoded by ECSE_0261 or ECSE_0988 or ECSE_1460 or ECSE_2483.
- Salicin [extracellular space] <=> Salicin [periplasm]. Salicin transport transport via diffusion extracellular to periplasm, encoded by ECSE_0261 or ECSE_0988 or ECSE_1460 or ECSE_2483.
- Salicin [periplasm] => Salicin [cytosol]. Salicin transport via permease, encoded by ECSE_1624.
- Sucrose [periplasm] => Sucrose [cytosol]. sucrose transport via permease, encoded by ECSE_2658.

Genes: ECSE_0261, ECSE_1460, ECSE_2483, ECSE_0988, ECSE_2658, ECSE_1624

Subsystem: Transport Outer Membrane Porin